Pathway: D-Amino acid metabolism - Streptococcus pneumoniae 670-6B (serotype 6B)
KEGG pathway snb00470
Organism: Streptococcus pneumoniae 670-6B (serotype 6B) (Prokaryotes > Bacteria > Bacilli > Streptococcus)
The steps and any description are KEGG's general ones. This genome's genes are matched to them by orthology.
Class: Metabolism > Metabolism of other amino acids

Reactions
- L-Alanine <=> D-Alanine (R00401, EC 5.1.1.1). Catalysed by alanine racemase: alr (SP670_1789).
- D-Alanine => D-Alanyl-D-alanine. ATP + 2 D-Alanine <=> ADP + Orthophosphate + D-Alanyl-D-alanine (R01150, EC 6.3.2.4). Catalysed by D-alanine-D-alanine ligase: SP670_1758.
- D-Alanine => O-D-Alanyl-poly(ribitol phosphate). ATP + D-Alanine + Poly(ribitol phosphate) <=> AMP + Diphosphate + O-D-Alanyl-poly(ribitol phosphate) (R02718, EC 6.1.1.13). Catalysed by D-alanine--poly(phosphoribitol) ligase subunit 1: dltA (SP670_2321); D-alanine--poly(phosphoribitol) ligase subunit 2: dltC (SP670_2319).
- D-Glutamate => UDP-N-acetylmuramoyl-L-alanyl-D-glutamate. ATP + UDP-N-acetylmuramoyl-L-alanine + D-Glutamate <=> ADP + Orthophosphate + UDP-N-acetylmuramoyl-L-alanyl-D-glutamate (R02783, EC 6.3.2.9). Catalysed by UDP-N-acetylmuramoylalanine--D-glutamate ligase: murD (SP670_0745).
- L-Glutamate <=> D-Glutamate (R00260, EC 5.1.1.3). Catalysed by glutamate racemase: murI (SP670_1955).
- meso-2,6-Diaminoheptanedioate => L-Lysine. meso-2,6-Diaminoheptanedioate <=> L-Lysine + CO2 (R00451, EC 4.1.1.20). Catalysed by diaminopimelate decarboxylase: SP670_2055.

Compounds on the reference map, across all species
Pyruvate; L-Glutamate; 2-Oxoglutarate; Oxaloacetate; Glycine; L-Alanine; L-Lysine; L-Aspartate; L-Arginine; L-Glutamine; L-Serine; L-Methionine; L-Ornithine; L-Phenylalanine; Acetaldehyde; L-Cysteine; D-Alanine; Putrescine; L-Histidine; L-Proline; Phenylpyruvate; L-Threonine; D-Glutamate; D-Aspartate; 5-Aminopentanoate; 2,5-Dioxopentanoate; D-Ornithine; N-Acetyl-L-glutamate; LL-2,6-Diaminoheptanedioate; meso-2,6-Diaminoheptanedioate; UDP-N-acetylmuramoyl-L-alanyl-D-glutamate; D-Lysine; D-Serine; D-Proline; D-Arginine; D-Cysteine; D-Glutamine; D-Threonine; D-Methionine; D-Alanyl-D-alanine; 5-Amino-2-oxopentanoic acid; Hydroxyproline; 4-Methylthio-2-oxobutanoic acid; Bacitracin; Cadaverine; D-Lombricine; 5-Oxo-D-proline; D-Phenylalanine; N-Phospho-D-lombricine; 6-Amino-2-oxohexanoate; 2-Amino-4-oxopentanoic acid; cis-4-Hydroxy-D-proline; 1-Pyrroline-2-carboxylate; 5-Guanidino-2-oxopentanoate; 5-D-Glutamyl-D-glutamyl-peptide; (2R,4S)-2,4-Diaminopentanoate; O-D-Alanyl-poly(ribitol phosphate); 1-Pyrroline-4-hydroxy-2-carboxylate; D-Alanyl-alanyl-poly(glycerolphosphate); (2R,5S)-2,5-Diaminohexanoate; N-Acetyl-D-phenylalanine; 2-Amino-5-oxohexanoate; Linatine; 2-Oxo-4-hydroxy-5-aminovalerate; Pyrrole-2-carboxylate; D-Histidine; Staphylopine; (2S)-2-Amino-4-{[(1R)-1-carboxy-2-(1H-imidazol-4-yl)ethyl]amino}butanoate; N-Acetyl-D-glutamate

Related pathways
- Glycolysis / Gluconeogenesis; Citrate cycle (TCA cycle); Alanine, aspartate and glutamate metabolism; Glycine, serine and threonine metabolism; Cysteine and methionine metabolism; Lysine biosynthesis; Arginine and proline metabolism; Peptidoglycan biosynthesis; Pyruvate metabolism
